One subsystem of acAMD-2_SEED_model (celawson87/reverseEcology), a genome-scale metabolic model of an organism or community that the file does not name: 9 reactions and 11 genes.
The model file names no subsystems; reactions are grouped by the subsystem or pathway that their identifiers have in BiGG, VMH, KEGG or MetaCyc, so a group may be only a fragment of its pathway.

reaction | equation | compartment | EC | gene rule | PMID
3-Phosphoserine:2-oxoglutarate aminotransferase | phosphoserine + 2-Oxoglutarate ⇌ 3-Phosphonooxypyruvate + L-Glutamate | cytosol_0 | 2.6.1.52 | acAMD-2_CDS_192 | -
3-Phospho-D-glycerate:NAD+ 2-oxidoreductase | NAD + 3-Phosphoglycerate ⇌ H+ + NADH + 3-Phosphonooxypyruvate | cytosol_0 | 1.1.1.95 | acAMD-2_CDS_168 or acAMD-2_CDS_175 | -
5,10-Methylenetetrahydrofolate:glycine hydroxymethyltransferase | H2O + 5-10-Methylenetetrahydrofolate + Glycine ⇌ Tetrahydrofolate + L-Serine | cytosol_0 | 2.1.2.1 | acAMD-2_CDS_880 | -
L-Serine hydro-lyase (adding indoleglycerol-phosphate) | Indoleglycerol phosphate + L-Serine → L-Tryptophan + Glyceraldehyde3-phosphate + H2O | cytosol_0 | 4.2.1.20 | acAMD-2_CDS_241 and acAMD-2_CDS_242 | -
ATP:L-aspartate 4-phosphotransferase | H+ + ATP + L-Aspartate ⇌ 4-Phospho-L-aspartate + ADP | cytosol_0 | 2.7.2.4 | acAMD-2_CDS_528 | -
L-Aspartate-4-semialdehyde:NADP+ oxidoreductase (phosphorylating) | 4-Phospho-L-aspartate + NADPH → NADP + L-Aspartate4-semialdehyde + Phosphate | cytosol_0 | 1.2.1.11 | acAMD-2_CDS_529 | -
ATP:(R)-glycerate 3-phosphotransferase | ATP + Glycerate ⇌ 3-Phosphoglycerate + ADP | cytosol_0 | 2.7.1.31 | acAMD-2_CDS_107 | -
dihydrolipoylprotein:NAD+ oxidoreductase | NAD + Dihydrolipolprotein ⇌ H+ + NADH + Lipoylprotein | cytosol_0 | 1.8.1.4 | acAMD-2_CDS_645 | -
L-O-Phosphoserine phosphohydrolase | phosphoserine + H2O → H+ + Phosphate + L-Serine | cytosol_0 | 3.1.3.3 | acAMD-2_CDS_547 | -

Subsystem: Glycine, serine and threonine metabolism